Nucleotide interconversion in Escherichia coli KTE187
Subsystem of AGORA2 Escherichia coli KTE187, a genome-scale metabolic model of Escherichia coli KTE187, version 2.01. It holds 85 reactions and 75 genes.

reaction | equation | compartment | EC | gene rule | PMID
2,3-Cyclic UMP 3-nucleotidohydrolase | 2,3-cyclic UMP(1-) + H2O -> 3-UMP(2-) + H+ | cytosol | 3.1.4.16 | A13K_RS21090 | -
2,3-Cyclic CMP 3-nucleotidohydrolase | 2,3-Cyclic CMP + H2O -> 3-cmp + H+ | cytosol | 3.1.4.16 | A13K_RS21090 | -
2,3-Cyclic AMP 3-nucleotidohydrolase | 2,3-Cyclic AMP + H2O -> 3-AMP(2-) + H+ | cytosol | 3.1.4.16 | A13K_RS21090 | -
2,3-Cyclic GMP 3-nucleotidohydrolase | 2,3-Cyclic GMP + H2O -> 3-GMP + H+ | cytosol | 3.1.4.16 | A13K_RS21090 | -
Adenylate Kinase | AMP + ATP <-> 2 ADP | cytosol | 2.7.4.3 | 1181733.3.887_17.peg | -
adenylate kinase (Inorganic triphosphate) | AMP + triphosphate(5-) <-> ADP + Diphosphate | cytosol | 2.7.4.3 | WP_001313630.1 or A13K_RS18235 | -
Adentylate Kinase (GTP) | AMP + GTP <-> ADP + GDP | cytosol | 2.7.4.10, 2.7.4.4 | 1181733.3.887_17.peg | -
Adenylate Cyclase | ATP -> 3,5-cyclic AMP(1-) + Diphosphate | cytosol | 4.6.1.1 | (WP_000281682.1 or A13K_RS05070 or A13K_RS01360) or (WP_000281682.1 or A13K_RS05070 or A13K_RS01360) | -
3, 5-Cyclic-Nucleotide Phosphodiesterase | 3,5-cyclic AMP(1-) + H2O -> AMP + H+ | cytosol | 3.1.4.17, 3.1.4.53 | A13K_RS05180 | -
ADPribose Diphosphatase | ADPribose + H2O -> AMP + 2 H+ + alpha-D-Ribose 5-phosphate | cytosol | 3.6.1.13 | WP_000917117.1 or A13K_RS05170 | -
AMP nucleosidase | AMP + H2O -> Adenine + alpha-D-Ribose 5-phosphate | cytosol | 3.2.2.4 | WP_001060231.1 or A13K_RS10480 | -
adenine deaminase | Adenine + H2O + H+ -> Hypoxanthine + Ammonium | cytosol | 3.5.4.2 | A13K_RS01990 or WP_001533728.1 | -
hypoxanthine dehydrogenase | H2O + Hypoxanthine + NAD+ -> H+ + NADH + Xanthine | cytosol | 1.17.1.4 | A13K_RS06165 or A13K_RS06160 or A13K_RS06155 | -
Purine-Nucleoside Phosphorylase (Xanthosine) | phosphate + xanthosine <-> alpha-D-Ribose 1-phosphate + Xanthine | cytosol | 2.4.2.-, 2.4.2.1 | A13K_RS20415 or A13K_RS08135 or (WP_000224879.1 or WP_000283878.1) | -
Purine-Nucleoside Phosphorylase (Adenosine) | Adenosine + phosphate <-> Adenine + alpha-D-Ribose 1-phosphate | cytosol | 2.4.2.1 | A13K_RS20415 or A13K_RS08135 or (WP_000224879.1 or WP_000283878.1) | -
Ap4A hydrolase | P(1),P(4)-bis(5-adenosyl) tetraphosphate(4-) + H2O -> 2 ADP + 2 H+ | cytosol | 3.6.1.41 | A13K_RS20075 | -
3, 5-Bisphosphate Nucleotidase | H2O + adenosine 3,5-bismonophosphate(4-) -> AMP + phosphate | cytosol | 3.1.3.7, 3.1.3.97 | A13K_RS21085 | -
3,5-Cyclic-nucleotide 5-nucleotidohydrolase | 3,5-Cyclic nucleotide + H2O <-> Nucleoside 5-phosphate | cytosol | - | A13K_RS05180 | -
ATPcytidine 5-Phosphotransferase | ATP + Cytidine -> ADP + CMP + H+ | cytosol | 2.7.1.213, 2.7.1.48 | A13K_RS09700 or WP_001295424.1 or (WP_000808349.1 or A13K_RS06510) | -
cytidine kinase (GTP) | Cytidine + GTP -> CMP + GDP + H+ | cytosol | 2.7.1.213, 2.7.1.48 | A13K_RS09700 or WP_001295424.1 or (A13K_RS06510 or WP_000808349.1) | -
Cytidylate Kinase (CMP) | ATP + CMP <-> ADP + CDP | cytosol | 2.7.4.14, 2.7.4.25 | WP_000125016.1 or A13K_RS16385 | -
adenylate kinase (CTP) | AMP + CTP <-> ADP + CDP | cytosol | - | 1181733.3.887_17.peg | -
Nucleoside-Diphosphate Kinase (ATP:CDP) | ATP + CDP <-> ADP + CTP | cytosol | 2.7.4.6 | A13K_RS07665 or WP_000963841.1 | -
dCTP deaminase | CTP + H2O + H+ -> Ammonium + UTP | cytosol | 3.5.4.13 | A13K_RS09705 or WP_001234777.1 | -
CTP Synthase (NH3) | ATP + Ammonium + UTP -> ADP + CTP + 2 H+ + phosphate | cytosol | 6.3.4.2 | A13K_RS06615 or (A13K_RS04530 or WP_001533642.1) | -
ribonucleoside-triphosphate reductase (CTP) | CTP + Reduced thioredoxin -> dCTP + H2O + Oxidized thioredoxin | cytosol | 1.17.4.2 | A13K_RS20985 | -
adenylate kinase (dCTP) | AMP + dCTP <-> ADP + dCDP | cytosol | - | 1181733.3.887_17.peg | -
Cytidylate Kinase (dCMP) | ATP + dCMP <-> ADP + dCDP | cytosol | 2.7.4.13, 2.7.4.14, 2.7.4.25 | A13K_RS16385 or WP_000125016.1 | -
Nucleoside-Diphosphate Kinase (ATP:dCDP) | ATP + dCDP <-> ADP + dCTP | cytosol | 2.7.4.6 | A13K_RS07665 or WP_000963841.1 | -
dCTP deaminase | dCTP + H2O + H+ -> dUTP + Ammonium | cytosol | 3.5.4.13 | A13K_RS09705 or WP_001234777.1 | -
adenylate kinase (dUTP) | AMP + dUTP <-> ADP + dUDP | cytosol | - | 1181733.3.887_17.peg | -
Nucleoside-Diphosphate Kinase (ATP:dUDP) | ATP + dUDP <-> ADP + dUTP | cytosol | 2.7.4.6 | A13K_RS07665 or WP_000963841.1 | -
ATP:dUMP Phosphotransferase | ATP + dUMP <-> ADP + dUDP | cytosol | 3.2.1.18 | A13K_RS02180 or WP_001295237.1 or A13K_RS21705 | -
UTPcytidine 5-phosphotransferase | Cytidine + UTP -> CMP + H+ + UDP | cytosol | 2.7.1.48 | A13K_RS09700 or WP_001295424.1 or (A13K_RS06510 or WP_000808349.1) | -
Nucleoside-Diphosphate Kinase (ATP:UDP) | ATP + UDP <-> ADP + UTP | cytosol | 2.7.4.6 | 1181733.3.3115_16.peg | -
ribonucleoside-triphosphate reductase (UTP) | Reduced thioredoxin + UTP -> dUTP + H2O + Oxidized thioredoxin | cytosol | 1.17.4.2 | A13K_RS20985 | -
Uridine triphosphate:AMP phosphotransferase | AMP + UTP <-> ADP + UDP | cytosol | 2.7.4.10 | 1181733.3.887_17.peg | -
Ribonucleoside-Diphosphate Reductase (CDP) | CDP + Reduced thioredoxin -> dCDP + H2O + Oxidized thioredoxin | cytosol | 1.17.4.1 | A13K_RS08890 or (A13K_RS07130 and A13K_RS07120 and A13K_RS07125) or A13K_RS08895 | -
Deoxyguanylate Kinase (dGMP:ATP) | ATP + dGMP <-> ADP + dGDP | cytosol | 2.7.4.12, 2.7.4.13, 2.7.4.8 | (A13K_RS02180 or A13K_RS21705 or WP_001295237.1) or (WP_001295237.1 or A13K_RS21705 or A13K_RS02180) | -
adenylate kinase (dGTP) | AMP + dGTP <-> ADP + dGDP | cytosol | - | 1181733.3.887_17.peg | -
Nucleoside-Diphosphate Kinase (ATP:dGDP) | ATP + dGDP <-> ADP + dGTP | cytosol | 2.7.4.6 | A13K_RS07665 or WP_000963841.1 | -
Deoxyuridine Kinase (ATP:Deoxyuridine) | ATP + Deoxyuridine -> ADP + dUMP + H+ | cytosol | 2.7.1.145, 2.7.1.21 | (A13K_RS14135 or WP_000068076.1) or WP_001173653.1 | -
Thymidylate Synthase | dUMP + 5,10-Methylenetetrahydrofolate -> 7,8-Dihydrofolate + dTMP | cytosol | 2.1.1.45 | 1181733.3.3410_20.peg | -
DTMP Kinase | ATP + dTMP -> ADP + dTDP | cytosol | 2.7.4.12, 2.7.4.13, 2.7.4.9 | A13K_RS15110 or WP_001257013.1 | -
adenylate kinase (dTTP) | AMP + dTTP <-> ADP + dTDP | cytosol | - | 1181733.3.887_17.peg | -
Nucleoside-Diphosphate Kinase (ATP:dTDP) | ATP + dTDP <-> ADP + dTTP | cytosol | 2.7.4.6 | A13K_RS07665 or WP_000963841.1 | -
Deoxyuridine Phosphorylase | Deoxyuridine + phosphate <-> 2-Deoxy-D-ribose 1-phosphate + uracil | cytosol | 2.4.2.1, 2.4.2.2, 2.4.2.3, 2.4.2.4 | A13K_RS20415 or (WP_000224879.1 or WP_000283878.1) | -
guanosine-5-triphosphate,3-diphosphate diphosphatase | Guanosine 3-diphosphate 5-triphosphate + H2O -> H+ + phosphate + Guanosine 3,5-bis(diphosphate) | cytosol | 3.6.1.40 | WP_000535977.1 or A13K_RS01500 | -
guanosine-3,5-bis(diphosphate) 3-diphosphatase | H2O + Guanosine 3,5-bis(diphosphate) -> GDP + Diphosphate | cytosol | 3.1.7.2 | A13K_RS02170 or A13K_RS06605 | -
Inosine hydrolase | H2O + Inosine -> Hypoxanthine + D-ribose | cytosol | 3.2.2.8 | A13K_RS09245 or A13K_RS20185 | -
Nucleoside-Diphosphate Kinase (ATP:GDP) | ATP + GDP <-> ADP + GTP | cytosol | 2.7.4.6 | A13K_RS07665 or WP_000963841.1 | -
Nucleoside-Diphosphate Kinase (ATP:DIDP) | ATP + dIDP <-> ADP + dITP(4-) | cytosol | 2.7.4.6 | WP_000963841.1 | -
ATP:nucleoside-phosphate phosphotransferase | ATP + Nucleoside phosphate <-> ADP + Nucleoside diphosphate | cytosol | - | A13K_RS21705 or WP_001295237.1 or A13K_RS02180 | -
5-Nucleotidase (dAMP) | dAMP(2-) + H2O -> 2-deoxyadenosine + phosphate | cytosol | 3.1.3.5, 3.1.3.89 | A13K_RS00240 or A13K_RS00225 or A13K_RS00235 or A13K_RS18205 | -
Deoxyadenosine Deaminase | 2-deoxyadenosine + H2O + H+ -> Deoxyinosine + Ammonium | cytosol | 3.5.4.4 | A13K_RS12520 or WP_000567511.1 | -
5-Nucleotidase (AMP) | AMP + H2O -> Adenosine + phosphate | cytosol | 3.1.3.5 | A13K_RS00240 or A13K_RS18205 or A13K_RS00225 or A13K_RS00235 | -
Adenosine Kinase | Adenosine + ATP -> ADP + AMP + H+ | cytosol | 2.7.1.20, 2.7.1.74 | WP_001269525.1 or A13K_RS19810 | -
5-Nucleotidase (dGMP) | dGMP + H2O -> Deoxyguanosine + phosphate | cytosol | 3.1.3.5, 3.1.3.89 | A13K_RS18205 or A13K_RS00225 or A13K_RS00235 or A13K_RS00240 | -
3, 5-Cyclic-Nucleotide Phosphodiesterase | 3,5-cyclic GMP(1-) + H2O -> GMP + H+ | cytosol | 3.1.4.17, 3.1.4.35 | A13K_RS05180 | -
Guanylate Kinase (GMP:ATP) | ATP + GMP <-> ADP + GDP | cytosol | 2.7.4.8 | (A13K_RS21705 or WP_001295237.1 or A13K_RS02180) or (A13K_RS21705 or WP_001295237.1 or A13K_RS02180) | -
guanylate kinase (GMPdATP) | dATP + GMP <-> dADP + GDP | cytosol | 2.7.4.8 | A13K_RS02180 or WP_001295237.1 or A13K_RS21705 | -
adenylate kinase (dATP) | AMP + dATP <-> ADP + dADP | cytosol | - | 1181733.3.887_17.peg | -
Nucleoside-Diphosphate Kinase (ATP:dADP) | ATP + dADP <-> ADP + dATP | cytosol | 2.7.4.6 | A13K_RS07665 or WP_000963841.1 | -
ATP:AMP Phosphotransferase Ec:2.7.4.11 | ATP + dAMP(2-) <-> ADP + dADP | cytosol | 2.7.4.11 | A13K_RS18235 or WP_001313630.1 | -
GMP Reductase | GMP + 2 H+ + NADPH -> IMP + NADP+ + Ammonium | cytosol | 1.7.1.7 | 1181733.3.556.peg | -
Adenylosuccinate Synthase | L-aspartate + GTP + IMP -> N6-(1,2-Dicarboxyethyl)-AMP + GDP + 2 H+ + phosphate | cytosol | 6.3.4.4 | 1181733.3.237.peg | -
IMP Dehydrogenase | H2O + IMP + NAD+ -> H+ + NADH + Xanthosine 5-phosphate | cytosol | 1.1.1.205 | 1181733.3.3100_19.peg | -
GMP Synthase | ATP + L-glutamine + H2O + Xanthosine 5-phosphate -> AMP + L-glutamate + GMP + 2 H+ + Diphosphate | cytosol | 6.3.5.2 | 1181733.3.3101_17.peg | -
5-Nucleotidase (GMP) | GMP + H2O -> Guanosine + phosphate | cytosol | 3.1.3.5 | A13K_RS00235 or A13K_RS00225 or A13K_RS18205 or A13K_RS00240 | -
Guanosine ribohydrolase | Guanosine + H2O -> Guanine + D-ribose | cytosol | 3.2.2.1 | A13K_RS20185 or A13K_RS09245 | -
guanosine kinase | ATP + Guanosine -> ADP + GMP + H+ | cytosol | 2.7.1.73 | A13K_RS18220 | -
Guanosine Aminohydrolase | Guanosine + H2O + H+ <-> Ammonium + xanthosine | cytosol | 3.5.4.15 | A13K_RS09885 | -
Xanthosine hydrolase | H2O + xanthosine -> D-ribose + Xanthine | cytosol | 3.2.2.8 | A13K_RS09245 or A13K_RS20185 | -
5-Nucleotidase (XMP) | H2O + Xanthosine 5-phosphate -> phosphate + xanthosine | cytosol | 3.1.3.5 | A13K_RS00240 or A13K_RS18205 or A13K_RS00225 or A13K_RS00235 | -
Ribonucleoside-Diphosphate Reductase (ADP) | ADP + Reduced thioredoxin -> dADP + H2O + Oxidized thioredoxin | cytosol | 1.17.4.1 | A13K_RS08890 or (A13K_RS07120 and A13K_RS07130 and A13K_RS07125) or A13K_RS08895 | -
Ribonucleoside-Diphosphate Reductase (GDP) | GDP + Reduced thioredoxin -> dGDP + H2O + Oxidized thioredoxin | cytosol | 1.17.4.1 | A13K_RS08890 or (A13K_RS07125 and A13K_RS07130 and A13K_RS07120) or A13K_RS08895 | -
Ribonucleoside-Diphosphate Reductase (UDP) | Reduced thioredoxin + UDP -> dUDP + H2O + Oxidized thioredoxin | cytosol | 1.17.4.1 | A13K_RS08890 or (A13K_RS07125 and A13K_RS07120 and A13K_RS07130) or A13K_RS08895 | -
ribonucleoside-triphosphate reductase (ATP) | ATP + Reduced thioredoxin -> dATP + H2O + Oxidized thioredoxin | cytosol | 1.17.4.2 | A13K_RS20985 | -
ribonucleoside-triphosphate reductase (GTP) | GTP + Reduced thioredoxin -> dGTP + H2O + Oxidized thioredoxin | cytosol | 1.17.4.2 | A13K_RS20985 | -
Sulfate Adenylyltransferase | ATP + H+ + sulfate -> 5-adenylyl sulfate(2-) + Diphosphate | cytosol | 2.7.7.4 | 1181733.3.3312_9.peg or 1181733.3.3313_10.peg | -
Adenylyl-Sulfate Kinase | 5-adenylyl sulfate(2-) + ATP -> ADP + H+ + Phosphoadenosine phosphosulfate | cytosol | 2.7.1.25 | 1181733.3.3311.peg | -
Thymidine Kinase (ATP:Thymidine) | ATP + Thymidine -> ADP + dTMP + H+ | cytosol | 2.7.1.145, 2.7.1.21 | (WP_000068076.1 or A13K_RS14135) or WP_001173653.1 | -
UMP Kinase | ATP + UMP <-> ADP + UDP | cytosol | 2.7.4.14, 2.7.4.22, 2.7.4.4 | (WP_001313630.1 or A13K_RS18235) or (A13K_RS02180 or A13K_RS21705 or WP_001295237.1) | -
ITPcytidine 5-phosphotransferase | Cytidine + ITP(3-) -> CMP + H+ + IDP(3-) | cytosol | 2.7.4.14 | (A13K_RS16385 or WP_000125016.1) or (A13K_RS06510 or WP_000808349.1) | -
Nucleoside-Diphosphate Kinase (ATP:IDP) | ATP + IDP(3-) <-> ADP + ITP(3-) | cytosol | 2.7.4.6 | A13K_RS07665 or WP_000963841.1 | -